One subsystem of GCA_023347275.1 (dienerlab/2026_strain_course), a genome-scale metabolic model of an organism or community that the file does not name: 13 reactions and 4 genes.

- H2O + H+ + Adenosine -> NH3 + Inosine in the cytosol. Adenosine aminohydrolase (EC 3.5.4.4), no gene assigned.
- Phosphate + Inosine <-> Ribose 1-phosphate + HYXN in the cytosol. inosine:phosphate alpha-D-ribosyltransferase (EC 2.4.2.1), encoded by CP094468_1_1636 or CP094468_1_1674 or CP094468_1_1819.
- Phosphate + Deoxyinosine <-> HYXN + deoxyribose-1-phosphate in the cytosol. Deoxyinosine:orthophosphate ribosyltransferase (EC 2.4.2.2, 2.4.2.4), encoded by CP094468_1_1636 or CP094468_1_1674 or CP094468_1_1813 or CP094468_1_1819.
- Phosphate + Deoxyguanosine <-> Guanine + deoxyribose-1-phosphate in the cytosol. Deoxyguanosine:orthophosphate ribosyltransferase (EC 2.4.2.2, 2.4.2.4), encoded by CP094468_1_1636 or CP094468_1_1674 or CP094468_1_1813 or CP094468_1_1819.
- Phosphate + Guanosine <-> Ribose 1-phosphate + Guanine in the cytosol. guanosine:phosphate alpha-D-ribosyltransferase (EC 2.4.2.1), encoded by CP094468_1_1636 or CP094468_1_1674 or CP094468_1_1819.
- Phosphate + Adenosine <-> Adenine + Ribose 1-phosphate in the cytosol. Adenosine:phosphate alpha-D-ribosyltransferase (EC 2.4.2.1), encoded by CP094468_1_1636 or CP094468_1_1674 or CP094468_1_1819.
- Phosphate + Deoxyadenosine <-> Adenine + deoxyribose-1-phosphate in the cytosol. Deoxyadenosine:orthophosphate ribosyltransferase (EC 2.4.2.1), encoded by CP094468_1_1636 or CP094468_1_1674 or CP094468_1_1819.
- Phosphate + Deoxyuridine <-> Uracil + deoxyribose-1-phosphate in the cytosol. deoxyuridine:orthophosphate 2-deoxy-D-ribosyltransferase (EC 2.4.2.2, 2.4.2.4), encoded by CP094468_1_1636 or CP094468_1_1674 or CP094468_1_1813 or CP094468_1_1819.
- Phosphate + Nebularine <-> Ribose 1-phosphate + Purine in the cytosol. purine-nucleoside:phosphate ribosyltransferase (EC 2.4.2.1), encoded by CP094468_1_1636 or CP094468_1_1674 or CP094468_1_1819.
- Phosphate + N-Ribosylnicotinamide -> H+ + Ribose 1-phosphate + Nicotinamide in the cytosol. N-Ribosylnicotinamide:orthophosphate ribosyltransferase (EC 2.4.2.1), encoded by CP094468_1_1636 or CP094468_1_1674 or CP094468_1_1819.
- Phosphate + Nicotinate D-ribonucleoside -> H+ + Ribose 1-phosphate + Niacin in the cytosol. Nicotinate D-ribonucleoside:orthophosphate ribosyltransferase (EC 2.4.2.1), encoded by CP094468_1_1636 or CP094468_1_1674 or CP094468_1_1819.
- Phosphate + Xanthosine -> Ribose 1-phosphate + XAN in the cytosol. Xanthosine:orthophosphate ribosyltransferase (EC 2.4.2.1), encoded by CP094468_1_1636 or CP094468_1_1674 or CP094468_1_1819.
- H2O + H+ + Deoxyadenosine -> NH3 + Deoxyinosine in the cytosol. Deoxyadenosine aminohydrolase (EC 3.5.4.4), no gene assigned.

Genes: CP094468_1_1636, CP094468_1_1674, CP094468_1_1819, CP094468_1_1813

Subsystem: purine deoxyribonucleosides degradation I